AGORA2 Staphylococcus aureus subsp aureus Mu3: Tetrahydrobiopterin metabolism
Organism: Staphylococcus aureus subsp aureus Mu3
3 reactions and 2 genes.

1. 6, 7-Dihydropteridine Reductase (DHPR), EC 1.5.1.34
   6,7-dihydrobiopterin + H+ + NADH → NAD+ + 5,6,7,8-tetrahydrobiopterin  (cytosol)
   Genes: SAHV_RS13625

2. GTP Cyclohydrolase I (GTPCI), EC 3.5.4.16
   GTP + H2O → 7,8-dihydroneopterin 3-triphosphate(4-) + Formate + H+  (cytosol)
   Genes: 418127.6.569_2.peg

3. NADPH:6, 7-Dihydropteridine Oxidoreductase Ec:1.5.1.34 (r0398)
   6,7-dihydrobiopterin + H+ + NADPH → NADP+ + 5,6,7,8-tetrahydrobiopterin  (cytosol)
   Genes: SAHV_RS13625